Nicotinate and nicotinamide metabolism in Providencia alcalifaciens
Subsystem of 126385.6 (emmamglass/ProbioticsAndWomensHealth), a genome-scale metabolic model of Providencia alcalifaciens. It holds 19 reactions and 35 genes.
The model file names no subsystems; reactions are grouped by the subsystem or pathway that their identifiers have in BiGG, VMH, KEGG or MetaCyc, so a group may be only a fragment of its pathway.
Identifiers like pala:CO695_09290 are KEGG genes, often of other species, which seem to stand in for this genome's matching genes.

reaction | equation | compartment | EC | gene rule | PMID
NAD diphosphatase | H2O + NAD => Nicotinamide ribonucleotide + AMP + 2 H+ | cytosol | 3.6.1.22, 3.6.1.9 | pala:CO695_09290 or pala:CO695_02840 or pbm:CL52_09155 or hco:LOKO_01610 or nah:F5544_28270 or apel:CA267_016805 | -
Nicotinamide ribonucleotide phosphohydrolase | H2O + Nicotinamide ribonucleotide <=> Phosphate + N-Ribosylnicotinamide | cytosol | 3.1.3.5 | pala:CO695_12670 or pala:CO695_09445 or bana:BARAN1_0251 or pala:CO695_08955 | -
N-ribosylnicotinamide ribohydrolase | N-Ribosylnicotinamide + H2O => Nicotinamide + beta-D-Ribofuranose + H+ | cytosol | 3.2.2.-, 3.2.2.1 | pala:CO695_02205 or pala:CO695_00545 | -
N-Ribosylnicotinamide:orthophosphate ribosyltransferase | Phosphate + N-Ribosylnicotinamide <=> H+ + Nicotinamide + Ribose 1-phosphate | cytosol | 2.4.2.1 | apv:Apar_0977 or pala:CO695_01790 or pala:CO695_04800 | -
Nicotinamidase | H2O + Nicotinamide <=> NH3 + Niacin | cytosol | 3.5.1.19, 3.5.1.4 | pala:CO695_14075 or pho:PH0999 | -
Nicotinate D-ribonucleoside:orthophosphate ribosyltransferase | Nicotinate D-ribonucleoside + Phosphate <=> Niacin + H+ + Ribose 1-phosphate | cytosol | 2.4.2.1 | apv:Apar_0977 or pala:CO695_01790 or pala:CO695_04800 | -
Nicotinate Phosphoribosyltransferase | PPi + Nicotinate ribonucleotide <=> PRPP + Niacin | cytosol | 2.4.2.11 | aaxa:NCTC10138_01451 or pala:CO695_17285 | -
ATP:N-ribosylnicotinamide 5'-phosphotransferase | ATP + N-Ribosylnicotinamide <=> ADP + H+ + Nicotinamide ribonucleotide | cytosol | 2.7.1.22 | pala:CO695_01725 | -
Atp:Nicotinamide-Nucleotide Adenylyltransferase, Nucleus | ATP + Nicotinamide ribonucleotide <=> NAD + PPi | cytosol | 2.7.7.1, 2.7.7.18 | gdj:Gdia_1083 or pala:CO695_00015 or pala:CO695_01725 | -
Nicotinamide-D-ribonucleotide amidohydrolase | H2O + Nicotinamide ribonucleotide <=> NH3 + Nicotinate ribonucleotide | cytosol | 3.5.1.42 | pala:CO695_00295 or shm:Shewmr7_0233 | -
Deamino-NAD+ nucleotidohydrolase | Deamido-NAD + H2O <=> Nicotinate ribonucleotide + AMP + 2 H+ | cytosol | 3.6.1.22, 3.6.1.9 | pala:CO695_09290 or pala:CO695_02840 or pbm:CL52_09155 or hco:LOKO_01610 or nah:F5544_28270 or apel:CA267_016805 | -
Nicotinate D-ribonucleotide phosphohydrolase | H2O + Nicotinate ribonucleotide => Nicotinate D-ribonucleoside + Phosphate | cytosol | 3.1.3.5 | pala:CO695_12670 or pala:CO695_09445 or bana:BARAN1_0251 or pala:CO695_08955 | -
Atp:Nicotinamide-Nucleotide Adenylyltransferase, Nucleus | ATP + Nicotinate ribonucleotide => PPi + Deamido-NAD | cytosol | 2.7.7.1, 2.7.7.18 | gdj:Gdia_1083 or pala:CO695_00015 or pala:CO695_01725 | -
Nad(+) Synthase (Glutamine-Hydrolysing) | H2O + ATP + L-Glutamine + Deamido-NAD => NAD + PPi + AMP + L-Glutamate + 2 H+ | cytosol | 6.3.5.1 | lhk:LHK_01269 or pala:CO695_11130 | -
Nad(P)(+) Transhydrogenase (B-Specific) | NAD + NADPH <=> NADH + NADP | cytosol | 1.6.1.1, 1.6.1.2, 1.6.1.3 | pala:CO695_14925 or pala:CO695_05290 or pala:CO695_14920 | -
L-Aspartate Oxidase | O2 + L-Aspartate => Iminoaspartate + H2O2 | cytosol | 1.4.3.16 | pala:CO695_10990 | -
Quinolinate Synthase | Glycerone-phosphate + Iminoaspartate => 2 H2O + Phosphate + H+ + Quinolinate | cytosol | 2.5.1.72 | saga:M5M_19155 or pala:CO695_18395 | -
Rxnbwi-19.X | ATP + NAD <=> NADP + ADP + H+ | cytosol | 2.7.1.23 | pala:CO695_10940 or samy:DB32_001086 | -
N-Formylmaleamic Acid Amidohydrolase | N-Formyl maleamic acid + H2O <=> Maleamate + Formate + H+ | cytosol | 3.5.1.106 | llu:AKJ09_06885 | -